mycolyl-arabinogalactan-peptidoglycan complex biosynthesis in an organism or community that the file does not name
Subsystem of GCA_013393365.1 (dienerlab/2026_strain_course), a genome-scale metabolic model of an organism or community that the file does not name. It holds 4 reactions and 3 genes.

1. UDPglucose 4-epimerase (rxn00214_c0), EC 5.1.3.2
   UDP-glucose <-> UDP-galactose  (cytosol)
   Genes: AP022321_1_1145 or AP022321_1_1148

2. UDP-D-galactopyranose furanomutase (rxn00358_c0), EC 5.4.99.9
   UDP-galactose <-> UDP-D-galacto-1,4-furanose  (cytosol)
   Genes: AP022321_1_25

3. UDP-N-acetyl-D-glucosamine 4-epimerase (rxn00295_c0), EC 5.1.3.2
   UDP-N-acetylglucosamine <-> UDP-N-acetyl-D-galactosamine  (cytosol)
   Genes: AP022321_1_1145 or AP022321_1_1148

4. dTDPglucose 4-epimerase (rxn02138_c0), EC 5.1.3.2
   dTDPglucose <-> dTDP-galactose  (cytosol)
   Genes: AP022321_1_1145 or AP022321_1_1148